One subsystem of Path2Models BMID000000142347, a genome-scale metabolic model of Aequorivita sublithincola (strain DSM 14238 / LMG 21431 / ACAM 643 / 9-3): 1 reaction and 4 genes.
The model assigns no subsystems; reactions are grouped by the KEGG pathway of their KEGG reaction, so a group may be only a fragment of its pathway. Arrows are two-way because the pipeline did not curate directions.

- H(+) + malonyl-CoA(5-) + ADP + phosphate ⇌ acetyl-CoA(4-) + ATP + bicarbonate in the intracellular. Acetyl-CoA:carbon-dioxide ligase (ADP-forming) (EC 6.4.1.2), encoded by Aeqsu_0282 or Aeqsu_0529 or Aeqsu_1127 or Aeqsu_1128.

Subsystem: Aflatoxin biosynthesis